One subsystem of Genome-scale model of Yarrowia lipolytica W29 (yhong075-sketch/iyali26_gem), a genome-scale metabolic model of Yarrowia lipolytica: 5 reactions and 10 genes.

- H2O + 2 → ammonium + Phenylacetic_acid in the cytoplasm. 2-phenylacetamide amidohydrolase (EC 3.5.1.4), encoded by YALI1_E41276g or YALI1_F21875g.
- H2O + oxygen + Phenethylamine ⇌ ammonium + hydrogen peroxide + phenylacetaldehyde in the cytoplasm. Phenethylamine:oxygen oxidoreductase (deaminating) (EC 1.4.3.-), encoded by YALI1_C25512g or YALI1_C31510g.
- H2O + NAD + phenylacetaldehyde → 2 H+_p+1 + NADH + Phenylacetic acid in the cytoplasm. Phenylacetaldehyde:NAD+ oxidoreductase (EC 1.2.1.19, 1.2.1.3, 1.2.1.5, 1.2.1.39), encoded by YALI1_D10197g or YALI1_F06858g.
- H+_p+1 + keto-phenylpyruvate → CO2 + phenylacetaldehyde in the cytoplasm. phenylpyruvate decarboxylase (EC 4.1.1.43, 2.2.1.6), encoded by YALI1_D12832g or YALI1_C00293g or YALI1_D08884g.
- H+_p+1 + oxygen + NADH + Phenylacetic acid → H2O + NAD + 2-Hydroxyphenylacetate in the cytoplasm. NO NAME, encoded by YALI1_F05415g.

Subsystem: Phenylalanine metabolism